Energy Metabolism in an organism or community that the file does not name
Subsystem of SRR9205943.asm1 (Gibbons-Lab/2021_microbiome_course_data), a genome-scale metabolic model of an organism or community that the file does not name. It holds 4 reactions and 3 genes.
The model file names no subsystems; reactions are grouped by the subsystem or pathway that their identifiers have in BiGG, VMH, KEGG or MetaCyc, so a group may be only a fragment of its pathway.

reaction | equation | compartment | EC | gene rule | PMID
CYOO2pp: Cytochrome-c oxidase (2 protons translocated) periplasm | 2 Ferrocytochrome C [cytosol] + 4 H+ [cytosol] + 0.5 O2 [cytosol] → 2 Ferricytochrome c [cytosol] + H2O [cytosol] + 2 H+ [periplasm] | several | 1.9.3.1 | - | -
CYTBCYTC: Cytochrome b Cytochrome c electron transfer | Ferricytochrome c + Ferrocytochrome c C42H53FeN8O6S2 ⇌ Ferricytochrome b + Ferrocytochrome C | cytosol | - | k141_489_7 | -
CYTBMQOR2pp: Cytochrome b Menaquinone oxidoreductase | 2 Ferricytochrome b [cytosol] + Menaquinol 8 [cytosol] → 2 Ferrocytochrome c C42H53FeN8O6S2 [cytosol] + 2 H+ [periplasm] + Menaquinone 8 [cytosol] | several | - | - | -
FADMQOR: Menaquinone:FAD oxidoreductase | FADH2 + Menaquinone 8 → FAD + Menaquinol 8 | cytosol | - | k141_308_5 or (k141_308_5 and k141_308_6) | -